Proline Metabolism (SMP0384702)

Organism: Bacteroides oleiciplenus YIT 12058
Category: Metabolite Pathway / Metabolic
Propagated by homology from SMP0000815

Summary
The creation of L-proline in E. coli starts with L-glutamic acid being phosphorylated through an ATP driven glutamate 5-kinase resulting in a L-glutamic acid 5-phosphate. This compound is then reduced through an NADPH driven gamma glutamyl phosphate reductase resulting in the release of a phosphate, an NADP and a L-glutamic gamma-semialdehyde. L-glutamic gamma-semialdehyde is dehydrated spontaneously, resulting in a release of water,hydrogen ion and 1-Pyrroline-5-carboxylic acid. The latter compound is reduced by an NADPH driven pyrroline-5-carboxylate reductase which is then reduced to L-proline. L-proline works as a repressor of the pyrroline-5-carboxylate reductase enzyme and glutamate 5-kinase. Three genetic loci, proA, proB and proC control the biosynthesis of L-proline in E. coli.The pathway begins with a reaction that is catalyzed by γ-glutamyl kinase, which is encoded by proB. Next, NADPH-dependent reduction of γ-glutamyl phosphate to glutamate-5-semialdehyde, occurs through catalyzation by glutamate-5-semialdehyde dehydrogenase, encoded by proA. Following this, both enzymes join together in a multimeric bi-functional enzyme complex called γ-glutamyl kinase-GP-reductase multienzyme complex. This formation is thought to protect the highly labile glutamyl phosphate from the antagonistic nucleophilic and aqueous environment found in the cell. Finally, NADPH-dependent pyrroline-5-carboxylate reductase encoded by proC catalyzes the reduction of pyrroline 5-carboxylate into L-proline. Proline is metabolized in E. coli by returning to the form of L-glutamate, which is then degraded to α-ketoglutarate,which serves as an intermediary of the TCA cycle. Interestingly enough, L-glutamate, the obligate intermediate of the proline degradation pathway, is not able to serve as an outright source of carbon and energy for E. coli, because the rate at which glutamate transport supplies exogenous glutamate is not adequate. The process by which proline is turned into L-glutamate starts with L-proline interacting with ubiquinone through a bifunctional protein putA resulting in an ubiquinol, a hydrogen ion and a 1-pyrroline-5-carboxylic acid. The latter compound is then hydrated spontaneously resulting in a L-glutamic gamma-semialdehyde. This compound is then processed by interacting with water through an NAD driven bifunctional protein putA resulting in a hydrogen ion, NADH and L-glutamic acid.